MetaCyc:trans-zeatin biosynthesis in an organism or community that the file does not name
Subsystem of Model Exported from COBRA Toolbox (emilpaulitz/PCM), a genome-scale metabolic model of an organism or community that the file does not name. It holds 4 reactions and 1 gene.

- Adenosine 5-triphosphate + 4 H+, proton + Dimethylallyl_diphosphate + 1.23087 prot_G00096 => Diphosphate, Pyrophosphate + N6-Prenyladenosine 5'-triphosphate in the chloroplast. dimethylallyl-diphosphate:ATP dimethylallyltransferase (EC 2.5.1.112), encoded by ATJea_1G33070. Rhea 36331, 36332; KEGG R08051; MetaNetX MNXR111632.
- Adenosine 5-diphosphate + 3 H+, proton + Dimethylallyl_diphosphate + 1.1229 prot_G00096 => Diphosphate, Pyrophosphate + N6-Prenyladenosine 5'-diphosphate in the chloroplast. dimethylallyl-diphosphate:ADP dimethylallyltransferase (EC 2.5.1.112), encoded by ATJea_1G33070. Rhea 36327, 36328; KEGG R08052; MetaNetX MNXR111633.
- H2O, water + trans-Zeatin riboside diphosphate + 0.448082 prot_standard => Orthophosphate + 2 H+, proton + trans-Zeatin riboside monophosphate in the chloroplast. trans-Zeatin riboside diphosphate dephosphorylation, no gene assigned. KEGG R08064; MetaNetX MNXR111645.
- Orthophosphate + 2 H+, proton + trans-Zeatin riboside monophosphate + 0.448082 prot_standard => H2O, water + trans-Zeatin riboside diphosphate in the chloroplast. trans-Zeatin riboside diphosphate dephosphorylation (reversible), no gene assigned. KEGG R08064; MetaNetX MNXR111645.